One subsystem of SRR9206388.asm1 (Gibbons-Lab/2021_microbiome_course_data), a genome-scale metabolic model of an organism or community that the file does not name: 4 reactions and 1 gene.
The model file names no subsystems; reactions are grouped by the subsystem or pathway that their identifiers have in BiGG, VMH, KEGG or MetaCyc, so a group may be only a fragment of its pathway.

1. Benzoate CoA ligase, EC 6.2.1.25
   ATP + Benzoate + CoA + 4 H+ => AMP + Benzoyl-CoA + Diphosphate  (cytosol)
   Genes: k141_644_264

2. Benzoylsuccinyl-CoA thiolase
   CoA + 4 H+ + O-Succinylbenzoyl-CoA <=> Benzoyl-CoA + Succinyl-CoA  (cytosol)

3. Succinyl:4-hydroxybenzoate CoA transferase
   4-Hydroxybenzoate + Succinyl-CoA <=> 4 hydroxybenoyl CoA + Succinate  (cytosol)

4. 4-hydroxybenzoate--coenzyme A ligase, EC 6.2.1.27
   4-Hydroxybenzoate + ATP + CoA => 4 hydroxybenoyl CoA + AMP + Diphosphate  (cytosol)
   Genes: k141_644_264

Subsystem: Aromatic Compound degradation